One subsystem of N_pharaonis_iOG654 (ankueken/SCC), a genome-scale metabolic model of an organism or community that the file does not name: 20 reactions and 6 genes.
The model file names no subsystems; reactions are grouped by the subsystem or pathway that their identifiers have in BiGG, VMH, KEGG or MetaCyc, so a group may be only a fragment of its pathway.

reaction | equation | compartment | EC | gene rule | PMID
2.5.1.-_k1 | 1,4-Dihydroxy-2-naphthoate + all-trans-Octaprenyl diphosphate + Enzyme_GPR_46 => Enzyme_GPR_46_complex | several | - | Empty_grRule_14 | -
2.5.1.-_k1 | Enzyme_GPR_46_complex => 1,4-Dihydroxy-2-naphthoate + all-trans-Octaprenyl diphosphate + Enzyme_GPR_46 | several | - | Empty_grRule_14 | -
2.5.1.-_k2 | Enzyme_GPR_46_complex => Pyrophosphate + CO2 + 2-Demethylmenaquinone + 2 H+ + Enzyme_GPR_46 | several | - | Empty_grRule_14 | -
2.1.1.-_k1 | S-Adenosyl-L-methionine + 2-Demethylmenaquinone + Enzyme_GPR_455 => Enzyme_GPR_455_complex | several | - | Empty_grRule_508 | -
2.1.1.-_k1 | Enzyme_GPR_455_complex => S-Adenosyl-L-methionine + 2-Demethylmenaquinone + Enzyme_GPR_455 | several | - | Empty_grRule_508 | -
2.1.1.-_k2 | Enzyme_GPR_455_complex => S-Adenosyl-L-homocysteine + H+ + Menaquinone + Enzyme_GPR_455 | several | - | Empty_grRule_508 | -
O-Succinylbenzoate:CoA ligase (AMP-forming)_k1 | CoA + ATP + 2-Succinylbenzoate + Enzyme_GPR_149 => Enzyme_GPR_149_complex | several | - | Empty_grRule_232 | -
O-Succinylbenzoate:CoA ligase (AMP-forming)_k1 | Enzyme_GPR_149_complex => CoA + ATP + 2-Succinylbenzoate + Enzyme_GPR_149 | several | - | Empty_grRule_232 | -
O-Succinylbenzoate:CoA ligase (AMP-forming)_k2 | Enzyme_GPR_149_complex => Pyrophosphate + 2-Succinylbenzoyl-CoA + AMP + H+ + Enzyme_GPR_149 | several | - | Empty_grRule_232 | -
4.2.1.-_k1 | 2-Succinyl-6-hydroxy-2,4-cyclohexadiene-1-carboxylate + Enzyme_GPR_161 => Enzyme_GPR_161_complex | several | - | Empty_grRule_243 | -
4.2.1.-_k1 | Enzyme_GPR_161_complex => 2-Succinyl-6-hydroxy-2,4-cyclohexadiene-1-carboxylate + Enzyme_GPR_161 | several | - | Empty_grRule_243 | -
4.2.1.-_k2 | Enzyme_GPR_161_complex => H2O + 2-Succinylbenzoate + Enzyme_GPR_161 | several | - | Empty_grRule_243 | -
L-Tyrosine:2-oxoglutarate aminotransferase_k1 | 2-Oxoglutarate + L-Tyrosine + Enzyme_GPR_195 => Enzyme_GPR_195_complex | several | - | Empty_grRule_274 | -
L-Tyrosine:2-oxoglutarate aminotransferase_k1 | Enzyme_GPR_195_complex => 2-Oxoglutarate + L-Tyrosine + Enzyme_GPR_195 | several | - | Empty_grRule_274 | -
L-Tyrosine:2-oxoglutarate aminotransferase_k2 | 3-(4-Hydroxyphenyl)pyruvate + L-Glutamate + Enzyme_GPR_195 => Enzyme_GPR_195_complex | several | - | Empty_grRule_274 | -
L-Tyrosine:2-oxoglutarate aminotransferase_k2 | Enzyme_GPR_195_complex => 3-(4-Hydroxyphenyl)pyruvate + L-Glutamate + Enzyme_GPR_195 | several | - | Empty_grRule_274 | -
Chorismate hydroxymutase_k1 | Chorismate + Enzyme_GPR_537 => Enzyme_GPR_537_complex | several | - | Empty_grRule_582 | -
Chorismate hydroxymutase_k1 | Enzyme_GPR_537_complex => Chorismate + Enzyme_GPR_537 | several | - | Empty_grRule_582 | -
Chorismate hydroxymutase_k2 | Isochorismate + Enzyme_GPR_537 => Enzyme_GPR_537_complex | several | - | Empty_grRule_582 | -
Chorismate hydroxymutase_k2 | Enzyme_GPR_537_complex => Isochorismate + Enzyme_GPR_537 | several | - | Empty_grRule_582 | -

Subsystem: Ubiquinone and other terpenoid-quinone biosynthesis